SRR9205695.asm1 (Gibbons-Lab/2021_microbiome_course_data): Transport, Outer Membrane Porin
Organism: an organism or community that the file does not name
69 reactions and 2 genes.
The model file names no subsystems; reactions are grouped by the subsystem or pathway that their identifiers have in BiGG, VMH, KEGG or MetaCyc, so a group may be only a fragment of its pathway.

1. D Glycerate 2 phosphate transport via diffusion extracellular to periplasm (2PGtex)
   D-Glycerate 2-phosphate [extracellular space] <=> D-Glycerate 2-phosphate [periplasm]

2. 3AMP transport via diffusion (extracellular to periplasm) (3AMPtex)
   3 AMP [extracellular space] <=> 3 AMP [periplasm]

3. 3CMP transport via diffusion (extracellular to periplasm) (3CMPtex)
   3 CMP [extracellular space] <=> 3 CMP [periplasm]

4. 3GMP transport via diffusion (extracellular to periplasm) (3GMPtex)
   Guanosine 3 phosphate [extracellular space] <=> Guanosine 3 phosphate [periplasm]

5. LalaDgluMdap (tripeptide) transport via diffusion (extracellular to periplasm) (3PEPTtex)
   L-alanine-D-glutamate-meso-2,6-diaminoheptanedioate [extracellular space] <=> L-alanine-D-glutamate-meso-2,6-diaminoheptanedioate [periplasm]

6. 3 Phospho D glycerate transport via diffusion extracellular to periplasm (3PGtex)
   3-Phospho-D-glycerate [extracellular space] <=> 3-Phospho-D-glycerate [periplasm]

7. 3UMP transport via diffusion (extracellular to periplasm) (3UMPtex)
   3 UMP [extracellular space] <=> 3 UMP [periplasm]

8. N-Acetyl-D-glucosamine transport via diffusion (extracellular to periplasm) (ACGAtex)
   N-Acetyl-D-glucosamine [extracellular space] <=> N-Acetyl-D-glucosamine [periplasm]

9. N-acetylmuramate transport via diffusion (extracellular to periplasm) (ACMUMtex)
   N-Acetylmuramate [extracellular space] => N-Acetylmuramate [periplasm]

10. L-alanine transport via diffusion (extracellular to periplasm) (ALAtex)
   L-Alanine [extracellular space] <=> L-Alanine [periplasm]

11. GlcNAc-anhMurNAc transport via diffusion (extracellular to periplasm) (ANHGMtex)
   N-Acetyl-D-glucosamine(anhydrous)N-Acetylmuramic acid [extracellular space] <=> N-Acetyl-D-glucosamine(anhydrous)N-Acetylmuramic acid [periplasm]

12. L-asparagine transport via diffusion (extracellular to periplasm) (ASNtex)
   L-Asparagine [extracellular space] <=> L-Asparagine [periplasm]

13. Cadmium (Cd+2) transport via diffusion (extracellular to periplasm) (CD2tex)
   Cadmium [extracellular space] <=> Cadmium [periplasm]

14. Choline transport via diffusion (extracellular to periplasm) (CHLtex)
   Choline [extracellular space] <=> Choline [periplasm]

15. Cellobiose transport transport via diffusion extracellular to periplasm (CLBtex)
   Cellobiose [extracellular space] <=> Cellobiose [periplasm]

16. Chloramphenicol transport via diffusion (extracellular to periplasm) (CMtex)
   Chloramphenicol [extracellular space] <=> Chloramphenicol [periplasm]

17. CO2 transport via diffusion (extracellular to periplasm) (CO2tex)
   CO2 [extracellular space] <=> CO2 [periplasm]
   Genes: none (spontaneous)

18. Decanoate transport via diffusion (extracellular to periplasm) (DCAtex)
   Decanoate (n-C10:0) [extracellular space] <=> Decanoate (n-C10:0) [periplasm]

19. Deoxyguanosine transport via diffusion (extracellular to periplasm) (DGSNtex)
   Deoxyguanosine [extracellular space] <=> Deoxyguanosine [periplasm]

20. Deoxyinosine transport via diffusion (extracellular to periplasm) (DINStex)
   Deoxyinosine [extracellular space] <=> Deoxyinosine [periplasm]

21. Doxorubicin transport via diffusion (extracellular to periplasm) (DOXRBCNtex)
   Doxorubicin [extracellular space] <=> Doxorubicin [periplasm]

22. Fructose 6-phosphate transport via diffusion (extracellular to periplasm) (F6Ptex)
   D-Fructose 6-phosphate [extracellular space] <=> D-Fructose 6-phosphate [periplasm]

23. Iron (II) transport via diffusion (extracellular to periplasm) (FE2tex)
   Fe2+ [extracellular space] <=> Fe2+ [periplasm]
   Genes: k141_52_44

24. D-fructose transport via diffusion (extracellular to periplasm) (FRUtex)
   D-Fructose [extracellular space] <=> D-Fructose [periplasm]

25. Fusidic acid transport via diffusion (extracellular to periplasm) (FUSAtex)
   Fusidic acid [extracellular space] <=> Fusidic acid [periplasm]

26. Glucose 6-phosphate transport via diffusion (extracellular to periplasm) (G6Ptex)
   D-Glucose 6-phosphate [extracellular space] <=> D-Glucose 6-phosphate [periplasm]

27. Beta D-galactose transport via diffusion (extracellular to periplasm) (GALBDtex)
   Beta D-Galactose [extracellular space] <=> Beta D-Galactose [periplasm]

28. D-galactose transport via diffusion (extracellular to periplasm) (GALtex)
   D-Galactose [extracellular space] <=> D-Galactose [periplasm]

29. D-glucosamine 6-phosphate transport via diffusion (extracellular to periplasm) (GAMAN6Ptex)
   D-Glucosamine 6-phosphate [extracellular space] <=> D-Glucosamine 6-phosphate [periplasm]

30. D-glucuronat transport via diffusion (extracellular to periplasm) (GLCURtex)
   D-Glucuronate [extracellular space] <=> D-Glucuronate [periplasm]

31. L-glutamine transport via diffusion (extracellular to periplasm) (GLNtex)
   L-Glutamine [extracellular space] <=> L-Glutamine [periplasm]

32. Glycine betaine transport via diffusion (extracellular to periplasm) (GLYBtex)
   Glycine betaine [extracellular space] <=> Glycine betaine [periplasm]

33. Hydrogen peroxide transport via diffusion (external) (H2O2tex)
   Hydrogen peroxide [extracellular space] <=> Hydrogen peroxide [periplasm]
   Genes: none (spontaneous)

34. H2O transport via diffusion (extracellular to periplasm) (H2Otex)
   H2O [extracellular space] <=> H2O [periplasm]
   Genes: none (spontaneous)

35. Hexanoate transport via diffusion (extracellular to periplasm) (HXAtex)
   Hexanoate (n-C6:0) [extracellular space] <=> Hexanoate (n-C6:0) [periplasm]

36. L-isoleucine transport via diffusion (extracellular to periplasm) (ILEtex)
   L-Isoleucine [extracellular space] <=> L-Isoleucine [periplasm]

37. Indole transport via diffusion (extracellular to periplasm) (INDOLEtex)
   Indole [extracellular space] <=> Indole [periplasm]

38. L-alanyl-L-glutamate transport via diffusion (extracellular to periplasm) (LALALGLUtex)
   L-alanine-L-glutamate [extracellular space] <=> L-alanine-L-glutamate [periplasm]

39. L-lysine transport via diffusion (extracellular to periplasm) (LYStex)
   L-Lysine [extracellular space] <=> L-Lysine [periplasm]

40. L-Lyxose transport via diffusion (extracellular to periplasm) (LYXtex)
   L-Lyxose [extracellular space] <=> L-Lyxose [periplasm]

41. Mannose 6-phosphate transport via diffusion (extracellular to periplasm) (MAN6Ptex)
   D-Mannose 6-phosphate [extracellular space] <=> D-Mannose 6-phosphate [periplasm]

42. Methanol transport via diffusion (extracellular to periplasm) (MEOHtex)
   Methanol [extracellular space] <=> Methanol [periplasm]
   Genes: none (spontaneous)

43. L-methionine transport via diffusion (extracellular to periplasm) (METtex)
   L-Methionine [extracellular space] <=> L-Methionine [periplasm]

44. Magnesium (Mg+2) transport via diffusion (extracellular to periplasm) (MG2tex)
   Magnesium [extracellular space] <=> Magnesium [periplasm]

45. Mannitol transport via diffusion (extracellular to periplasm) (MNLtex)
   D-Mannitol [extracellular space] <=> D-Mannitol [periplasm]

46. Nitrious oxide transport via diffusion (extracellular to periplasm) (N2Otex)
   Nitrous oxide [extracellular space] <=> Nitrous oxide [periplasm]

47. Ammonia transport via diffusion (extracellular to periplasm) (NH4tex)
   Ammonium [extracellular space] <=> Ammonium [periplasm]
   Genes: none (spontaneous)

48. Oxygen transport via diffusion (extracellular to periplasm) (O2tex)
   O2 [extracellular space] <=> O2 [periplasm]
   Genes: none (spontaneous)

49. Octanoate transport via diffusion (extracellular to periplasm) (OCTAtex)
   Octanoate (n-C8:0) [extracellular space] <=> Octanoate (n-C8:0) [periplasm]

50. Phenethylacetaldehyde transport via diffusion (extracellular to periplasm) (PACALDtex)
   Phenylacetaldehyde [extracellular space] <=> Phenylacetaldehyde [periplasm]

51. Phenethylamine transport via diffusion (extracellular to periplasm) (PEAMNtex)
   Phenethylamine [extracellular space] <=> Phenethylamine [periplasm]

52. Phosphoenolpyruvate transport via diffusion extracellular to periplasm (PEPtex)
   Phosphoenolpyruvate [extracellular space] <=> Phosphoenolpyruvate [periplasm]

53. Phosphate transport via diffusion (extracellular to periplasm) (PItex)
   Phosphate [extracellular space] <=> Phosphate [periplasm]

54. Phosphonate transport via diffusion (extracellular to periplasm) (PPTtex)
   Phosphonate [extracellular space] <=> Phosphonate [periplasm]

55. L-Prolinylglycine transport via diffusion (extracellular to periplasm) (PROGLYtex)
   L-Prolinylglycine [extracellular space] <=> L-Prolinylglycine [periplasm]

56. Phospho-L-serine transport via diffusion (extracellular to periplasm) (PSERtex)
   O-Phospho-L-serine [extracellular space] <=> O-Phospho-L-serine [periplasm]

57. Putrescine transport via diffusion (extracellular to periplasm) (PTRCtex)
   Putrescine [extracellular space] <=> Putrescine [periplasm]

58. L-rhamnose transport via diffusion (extracellular to periplasm) (RMNtex)
   L-Rhamnose [extracellular space] <=> L-Rhamnose [periplasm]

59. Sulfite transport via diffusion (extracellular to periplasm) (SO3tex)
   Sulfite [extracellular space] <=> Sulfite [periplasm]

60. Sulfate transport via diffusion (extracellular to periplasm) (SO4tex)
   Sulfate [extracellular space] <=> Sulfate [periplasm]
   Genes: k141_50_6

61. Spermidine transport via diffusion (extracellular to periplasm) (SPMDtex)
   Spermidine [extracellular space] <=> Spermidine [periplasm]

62. Tetrathionate transport via diffusion extracellular to periplasm (TETtex)
   Tetrathionate [extracellular space] <=> Tetrathionate [periplasm]

63. Thymidine transport via diffusion (extracellular to periplasm) (THMDtex)
   Thymidine [extracellular space] <=> Thymidine [periplasm]

64. Phospho-L-threonine transport via diffusion (extracellular to periplasm) (THRPtex)
   L-Threonine O-3-phosphate [extracellular space] <=> L-Threonine O-3-phosphate [periplasm]

65. Tetracycline transport via diffusion (extracellular to periplasm) (TTRCYCtex)
   Tetracycline [extracellular space] <=> Tetracycline [periplasm]

66. UDPglucose transport via diffusion (extracellular to periplasm) (UDPGtex)
   UDPglucose [extracellular space] <=> UDPglucose [periplasm]

67. L-valine transport via diffusion (extracellular to periplasm) (VALtex)
   L-Valine [extracellular space] <=> L-Valine [periplasm]

68. Xanthosine transport via diffusion (extracellular to periplasm) (XTSNtex)
   Xanthosine [extracellular space] <=> Xanthosine [periplasm]

69. D-xylose transport via diffusion (extracellular to periplasm) (XYLtex)
   D-Xylose [extracellular space] <=> D-Xylose [periplasm]

Genes: k141_52_44, k141_50_6